One subsystem of 2015_08_27_model (marichards/methanococcus), a genome-scale metabolic model of an organism or community that the file does not name: 10 reactions and 1 gene.

- Myristoyllipoteichoic_acid_n=24__linked__unsubstituted + 24 UDP-N-acetylglucosamine <-> 24 UDP + Myristoyllipoteichoic_acid_n=24__linked__N-acetyl-D-glucosamine in the cytosol. myristoyl-lipoteichoic acid synthesis (n=24), linked, N-acetylglucosamine substituted (EC 2.7.8.-), encoded by mmp1423.
- 24 UDP-N-acetylglucosamine + Anteisoheptadecanoyllipoteichoic_acid_n=24__linked__unsubstituted <-> 24 UDP + Anteisoheptadecanoyllipoteichoic_acid_n=24__linked__N-acetyl-D-glucosamine in the cytosol. anteisoheptadecanoyl-lipoteichoic acid synthesis (n=24), linked, N-acetylglucosamine substituted (EC 2.7.8.-), encoded by mmp1423.
- 24 UDP-N-acetylglucosamine + Isohexadecanoyllipoteichoic_acid_n=24__linked__unsubstituted <-> 24 UDP + Isohexadecanoyllipoteichoic_acid_n=24__linked__N-acetyl-D-glucosamine in the cytosol. isohexadecanoyl-lipoteichoic acid synthesis (n=24), linked, N-acetylglucosamine substituted (EC 2.7.8.-), encoded by mmp1423.
- 24 UDP-N-acetylglucosamine + Stearoyllipoteichoic_acid_n=24__linked__unsubstituted <-> 24 UDP + Stearoyllipoteichoic_acid_n=24__linked__N-acetyl-D-glucosamine in the cytosol. stearoyl-lipoteichoic acid synthesis (n=24), linked, N-acetylglucosamine substituted (EC 2.7.8.-), encoded by mmp1423.
- 24 UDP-N-acetylglucosamine + Palmitoyllipoteichoic_acid_n=24__linked__unsubstituted <-> 24 UDP + Palmitoyllipoteichoic_acid_n=24__linked__N-acetyl-D-glucosamine in the cytosol. palmitoyl-lipoteichoic acid synthesis (n=24), linked, N-acetylglucosamine substituted (EC 2.7.8.-), encoded by mmp1423.
- 24 UDP-N-acetylglucosamine + Isotetradecanoyllipoteichoic_acid_n=24__linked__unsubstituted <-> 24 UDP + Isotetradecanoyllipoteichoic_acid_n=24__linked__N-acetyl-D-glucosamine in the cytosol. isotetradecanoyl-lipoteichoic acid synthesis (n=24), linked, N-acetylglucosamine substituted (EC 2.7.8.-), encoded by mmp1423.
- 24 UDP-N-acetylglucosamine + Isoheptadecanoyllipoteichoic_acid_n=24__linked__unsubstituted <-> 24 UDP + Isoheptadecanoyllipoteichoic_acid_n=24__linked__N-acetyl-D-glucosamine in the cytosol. isoheptadecanoyl-lipoteichoic acid synthesis (n=24), linked, N-acetylglucosamine substituted (EC 2.7.8.-), encoded by mmp1423.
- 24 UDP-N-acetylglucosamine + Anteisopentadecanoyllipoteichoic_acid_n=24__linked__unsubstituted <-> 24 UDP + Anteisopentadecanoyllipoteichoic_acid_n=24__linked__N-acetyl-D-glucosamine in the cytosol. anteisopentadecanoyl-lipoteichoic acid synthesis (n=24), linked, N-acetylglucosamine substituted (EC 2.7.8.-), encoded by mmp1423.
- UDP-N-acetylglucosamine + Undecaprenylphosphate <-> UMP + Undecaprenyl_diphospho_N-acetyl-glucosamine in the cytosol. UDP-N-acetylglucosamine:undecaprenylphosphate N-acetylglucosamine -1-phosphate transferase (EC 2.7.8.33), encoded by mmp1423.
- 24 UDP-N-acetylglucosamine + Isopentadecanoyllipoteichoic_acid_n=24__linked__unsubstituted <-> 24 UDP + Isopentadecanoyllipoteichoic_acid_n=24__linked__N-acetyl-D-glucosamine in the cytosol. isopentadecanoyl-lipoteichoic acid synthesis (n=24), linked, N-acetylglucosamine substituted (EC 2.7.8.-), encoded by mmp1423.

Subsystem: Teichoic and Lipoteichoic Acids Biosynthesis